A KEGG organism pathway
Organism: Dehalococcoides mccartyi DCMB5 (Prokaryotes > Bacteria > Chloroflexota > Dehalococcoides)
Projected from a reference pathway through KEGG orthologs, so not all of it need apply to this organism.

[Reactions]
D-Alanine <=> D-Alanyl-D-alanine. ATP + 2 D-Alanine <=> ADP + Orthophosphate + D-Alanyl-D-alanine (R01150, EC 6.3.2.4). Catalysed by D-alanine-D-alanine ligase: ddl (dcmb_635).
trans,trans-Farnesyl diphosphate => di-trans,poly-cis-Undecaprenyl diphosphate. trans,trans-Farnesyl diphosphate + 8 Isopentenyl diphosphate <=> di-trans,poly-cis-Undecaprenyl diphosphate + 8 Diphosphate (R06447, EC 2.5.1.31). Catalysed by undecaprenyl diphosphate synthase: uppS (dcmb_387).

The pathway described above: Peptidoglycan biosynthesis - Dehalococcoides mccartyi DCMB5
KEGG pathway dmd00550
Class: Metabolism > Glycan biosynthesis and metabolism
